Path2Models BMID000000141334: Nitrogen metabolism
Organism: Fusobacterium nucleatum subsp. nucleatum (strain ATCC 25586 / CIP 101130 / JCM 8532 / LMG 13131)
8 reactions and 7 genes.
The model assigns no subsystems; reactions are grouped by the KEGG pathway of their KEGG reaction, so a group may be only a fragment of its pathway. Arrows are two-way because the pipeline did not curate directions.

1. ethylnitronate:oxygen 2-oxidoreductase (nitrite-forming) (MNXR59104_i), EC 1.13.12.16
   H(+) + nitrite + H2O + flavin mononucleotide + acetaldehyde <=> FMNH2 + nitroethane + dioxygen  (intracellular)
   Genes: FN0664
   KEGG R00025

2. reduced ferredoxin:dinitrogen oxidoreductase (ATP-hydrolysing) (MNXR56267_i), EC 1.18.6.1
   8 H(+) + 8 reduced ferredoxin + 16 H2O + 16 ATP + dinitrogen <=> 2 NH4(+) + 8 oxidized ferredoxin + 16 ADP + 16 phosphate + H2  (intracellular)
   Genes: FN0303 or FN0472 or FN0724
   KEGG R05185

3. L-glutamate:NAD+ oxidoreductase (deaminating) (MNXR32818_i), EC 1.4.1.2, 1.4.1.3, 1.4.1.4
   H2O + NAD(+) + L-glutamate <=> H(+) + NADH(2-) + NH4(+) + 2-oxoglutarate  (intracellular)
   Genes: FN0488 or FN1152
   KEGG R00243

4. L-glutamate:NAD+ oxidoreductase (transaminating) (MNXR31608_i), EC 1.4.1.14
   H(+) + NADH(2-) + 2-oxoglutarate + L-glutamine zwitterion <=> NAD(+) + 2 L-glutamate  (intracellular)
   Genes: FN0488 or FN1152
   KEGG R00093

5. L-Glutamate:ammonia ligase (ADP-forming) (MNXR32767_i), EC 6.3.1.2
   H(+) + L-glutamine zwitterion + ADP + phosphate <=> NH4(+) + ATP + L-glutamate  (intracellular)
   Genes: FN1397
   KEGG R00253

6. L-Glutamate:NADP+ oxidoreductase (transaminating) (MNXR31609_i), EC 1.4.1.13
   H(+) + 2-oxoglutarate + L-glutamine zwitterion + NADPH <=> NADP(+) + 2 L-glutamate  (intracellular)
   Genes: FN0488 or FN1152
   KEGG R00114

7. L-Glutamate:NADP+ oxidoreductase (deaminating) (MNXR33333_i), EC 1.4.1.13, 1.4.1.2, 1.4.1.3, 1.4.1.4
   H2O + NADP(+) + L-glutamate <=> H(+) + NH4(+) + 2-oxoglutarate + NADPH  (intracellular)
   Genes: FN0488 or FN1152
   KEGG R00248

8. Reduced flavodoxin:dinitrogen oxidoreductase (ATP-hydrolysing) (MNXR59798_i), EC 1.19.6.1
   H2O + ATP + 6 a reduced flavodoxin + dinitrogen <=> 2 NH4(+) + 6 an oxidized flavodoxin + ADP + phosphate  (intracellular)
   Genes: FN0472 or FN0724 or FN0303
   KEGG R05186